Starch and sucrose metabolism in Lactobacillus crispatus
Subsystem of Lactobacillus crispatus strain VMC3 (Tjmoutinho/Lactobacillus), a genome-scale metabolic model of Lactobacillus crispatus. It holds 13 reactions and 15 genes.
The model file names no subsystems; reactions are grouped by the subsystem or pathway that their identifiers have in BiGG, VMH, KEGG or MetaCyc, so a group may be only a fragment of its pathway.

1. alpha,alpha-Trehalose:orthophosphate beta-D-glucosyltransferase (rxn01966_c), EC 2.4.1.64
   Phosphate + TRHL <-> D-Glucose + beta-D-Glucose 1-phosphate  (cytosol)
   Genes: 47770_._28_._peg_._2059

2. Maltose:phosphate 1-beta-D-glucosyltransferase (rxn01132_c), EC 2.4.1.8
   Phosphate + Maltose <-> D-Glucose + beta-D-Glucose 1-phosphate  (cytosol)
   Genes: 47770_._28_._peg_._2059

3. alpha,alpha-Trehalose-6-phosphate phosphoglucohydrolase (rxn00606_c), EC 3.2.1.122, 3.2.1.93
   H2O + Trehalose 6-phosphate <-> D-Glucose + D-glucose-6-phosphate  (cytosol)
   Genes: 47770_._28_._peg_._940

4. Maltodextrin glucosidase (maltotriose) (rxn05746_c), EC 2.4.1.8, 3.2.1.20
   H2O + Amylotriose <-> D-Glucose + Maltose  (cytosol)
   Genes: 47770_._28_._peg_._2061

5. Dextrin 6-alpha-D-glucanohydrolase (rxn06094_c), EC 3.2.1.33
   H2O + Starch <-> D-Glucose + Amylose  (cytosol)
   Genes: 47770_._28_._peg_._1215

6. alpha,alpha-Trehalose glucohydrolase (rxn00007_c), EC 3.2.1.28
   H2O + TRHL <-> 2 D-Glucose  (cytosol)
   Genes: 47770_._28_._peg_._1212 or 47770_._28_._peg_._1792

7. maltose glucohydrolase (rxn00022_c), EC 3.2.1.20
   H2O + Maltose -> 2 D-Glucose  (cytosol)
   Genes: 47770_._28_._peg_._2061 or (47770_._28_._peg_._1293 or 47770_._28_._peg_._388)

8. beta-D-Glucose 1-phosphate 1,6-phosphomutase (rxn01967_c), EC 5.4.2.6
   beta-D-Glucose 1-phosphate <-> beta-D-Glucose 6-phosphate  (cytosol)
   Genes: (47770_._28_._peg_._1214 or 47770_._28_._peg_._2058) or (47770_._28_._peg_._1214 or 47770_._28_._peg_._2058)

9. cellobiose glucohydrolase (rxn00020_c), EC 3.2.1.21
   H2O + CELB -> 2 beta-D-Glucose  (cytosol)
   Genes: 47770_._28_._peg_._1213 or 47770_._28_._peg_._2191

10. Maltose-6'-phosphate 6-phosphoglucohydrolase (rxn00607_c), EC 3.2.1.122
   H2O + maltose-6-phosphate -> D-Glucose + D-glucose-6-phosphate  (cytosol)
   Genes: 47770_._28_._peg_._849

11. cellobiose glucohydrolase (rxn00222_c), EC 3.2.1.21, 3.2.1.74
   H2O + CELB -> 2 D-Glucose  (cytosol)
   Genes: 47770_._28_._peg_._1213 or 47770_._28_._peg_._2191

12. sucrose:phosphate alpha-D-glucosyltransferase (rxn00577_c), EC 2.4.1.7
   Phosphate + Sucrose <-> D-Fructose + Glucose-1-phosphate  (cytosol)
   Genes: 47770_._28_._peg_._364

13. 3-phospho-D-glyceroyl-phosphate:alpha-D-glucose-1-phosphate 6-phosphotransferase (rxn01215_c), EC 2.7.1.106
   H+ + Glucose-1-phosphate + 1,3-Bisphospho-D-glycerate <-> 3-Phosphoglycerate + alpha-D-glucose-1,6-biphosphate  (cytosol)
   Genes: 47770_._28_._peg_._755

Genes: 47770_._28_._peg_._2061, 47770_._28_._peg_._1293, 47770_._28_._peg_._388, 47770_._28_._peg_._2059, 47770_._28_._peg_._1213, 47770_._28_._peg_._2191, 47770_._28_._peg_._755, 47770_._28_._peg_._1214, 47770_._28_._peg_._2058, 47770_._28_._peg_._940, 47770_._28_._peg_._849, 47770_._28_._peg_._1215, 47770_._28_._peg_._1212, 47770_._28_._peg_._1792, 47770_._28_._peg_._364